Path2Models BMID000000141683: Sulfur metabolism
Organism: Flavobacterium indicum (strain DSM 17447 / CIP 109464 / GPTSA100-9)
4 reactions and 2 genes.
The model assigns no subsystems; reactions are grouped by the KEGG pathway of their KEGG reaction, so a group may be only a fragment of its pathway. Arrows are two-way because the pipeline did not curate directions.

- O-succinyl-L-homoserinate(1-) + hydrogen sulfide ⇌ homocysteine zwitterion + succinate(2-) in the intracellular. O4-succinyl-L-homoserine:hydrogen sulfide S-(3-amino-3-carboxypropyl)transferase (EC 2.5.1.-, 2.5.1.48, 4.2.99.9), encoded by KQS_02440.
- 3 H2O + 3 NADP(+) + hydrogen sulfide ⇌ 3 H(+) + 3 NADPH + HSO(3)(-) in the intracellular. hydrogen-sulfide:NADP+ oxidoreductase (EC 1.8.1.2, 1.8.2.2), encoded by KQS_08675.
- 8 H(+) + 3 reduced ferredoxin + HSO(3)(-) ⇌ 3 oxidized ferredoxin + 3 H2O + hydrogen sulfide in the intracellular. Hydrogen-sulfide:ferredoxin oxidoreductase (EC 1.8.7.1), encoded by KQS_08675.
- 3 H2O + hydrogen sulfide + an oxidized electron acceptor ⇌ 6 H(+) + AH2 + HSO(3)(-) in the intracellular. hydrogen-sulfide:acceptor oxidoreductase (EC 1.8.99.1), encoded by KQS_08675.